Transport, extracellular in an organism or community that the file does not name
Subsystem of GCF_001425355 (apachecolab/GEM-Generation-Pipeline), a genome-scale metabolic model of an organism or community that the file does not name. It holds 32 reactions and 20 genes.
The model file names no subsystems; reactions are grouped by the subsystem or pathway that their identifiers have in BiGG, VMH, KEGG or MetaCyc, so a group may be only a fragment of its pathway.

- L Arabinitol [extracellular space] ⇌ L Arabinitol [cytosol]. L arabinitol transport via passive diffusion, no gene assigned. MetaNetX MNXR95190.
- Acetaldehyde [extracellular space] ⇌ Acetaldehyde [cytosol]. Acetaldehyde reversible transport, spontaneous (no gene). MetaNetX MNXR95212.
- 2-Oxoglutarate [extracellular space] + H+ [extracellular space] → 2-Oxoglutarate [cytosol] + H+ [cytosol]. 2 oxoglutarate reversible transport via symport, encoded by WP_055986250.1. Rhea 29011, 29012; MetaNetX MNXR95661.
- L-Arginine [extracellular space] + H+ [extracellular space] → L-Arginine [cytosol] + H+ [cytosol]. L arganine reversible transport via proton symport, encoded by WP_055979928.1. MetaNetX MNXR95953.
- Benzoate [extracellular space] ⇌ Benzoate [cytosol]. Benzoate transport (diffusion), spontaneous (no gene). Rhea 32811, 32812; MetaNetX MNXR96370.
- CO2 [extracellular space] ⇌ CO2 [cytosol]. CO2 transporter via diffusion, spontaneous (no gene). MetaNetX MNXR96810.
- ATP [cytosol] + Deoxyribose [extracellular space] + H2O [cytosol] → ADP [cytosol] + Deoxyribose [cytosol] + H+ [cytosol] + Phosphate [cytosol]. Deoxyribose transport via ABC system, no gene assigned. MetaNetX MNXR97782.
- Ethanolamine [extracellular space] ⇌ Ethanolamine [cytosol]. Ethanolamine transport via diffusion  extracellular, no gene assigned. Rhea 32747, 32748; MetaNetX MNXR97974.
- Fe2+ [extracellular space] → Fe2+ [cytosol]. Iron  II  transport, encoded by WP_055984336.1 or WP_055985151.1 or WP_055987528.1 or WP_055988323.1 or WP_082504971.1. Rhea 28486, 28487; MetaNetX MNXR99505.
- N-Formimidoyl-L-glutamate [cytosol] ⇌ N-Formimidoyl-L-glutamate [extracellular space]. Transport of N-Formimidoyl-L-Glutamate, no gene assigned.
- Fumarate [extracellular space] + 2 H+ [extracellular space] → Fumarate [cytosol] + 2 H+ [cytosol]. Fumarate transport via proton symport (2 H), encoded by WP_055980178.1. Rhea 29331, 29332; MetaNetX MNXR99711.
- Glycolaldehyde [extracellular space] ⇌ Glycolaldehyde [cytosol]. Glycoaldehydye reversible transport, no gene assigned. MetaNetX MNXR100061.
- D-Glucose [extracellular space] + H+ [extracellular space] → D-Glucose [cytosol] + H+ [cytosol]. D-glucose transport in via proton symport, encoded by WP_055987739.1 or WP_202966688.1. MetaNetX MNXR100238.
- Glycolate [extracellular space] ⇌ Glycolate [cytosol]. Glycolate transport via diffusion, no gene assigned. Rhea 29447, 29448; MetaNetX MNXR100333.
- Glycerol [cytosol] ⇌ Glycerol [extracellular space]. Glycerol transport via channel, encoded by WP_055987518.1. Rhea 29675, 29676; MetaNetX MNXR100343.
- Guanine [extracellular space] ⇌ Guanine [cytosol]. Guanine transport, encoded by WP_055984029.1. MetaNetX MNXR100465.
- H2O [extracellular space] ⇌ H2O [cytosol]. H2O transport via diffusion, encoded by WP_055987739.1 (can also be spontaneous). Rhea 29667, 29668; MetaNetX MNXR98641.
- H+ [extracellular space] + Lactose [extracellular space] → H+ [cytosol] + Lactose [cytosol]. Lactose transport via proton symport, no gene assigned. Rhea 28867, 28868; MetaNetX MNXR101025.
- 2 H+ [extracellular space] + L-Malate [extracellular space] → 2 H+ [cytosol] + L-Malate [cytosol]. Malate transport via proton symport (2 H), encoded by WP_055980178.1. Rhea 29339, 29340; MetaNetX MNXR101370.
- Sodium [extracellular space] → Sodium [cytosol]. Sodium transport (uniport), encoded by WP_055983618.1 or WP_055987739.1. Rhea 34963, 34964; MetaNetX MNXR101804.
- H+ [extracellular space] + Sodium [cytosol] → H+ [cytosol] + Sodium [extracellular space]. Sodium proton antiporter  HNA is 11, encoded by WP_055978919.1 or WP_055979741.1. Rhea 29419, 29420; MetaNetX MNXR101803.
- Ammonium [extracellular space] ⇌ Ammonium [cytosol]. Ammonia reversible transport, encoded by WP_055983250.1. Rhea 28747, 28748; MetaNetX MNXR101950.
- Octadecenoate (n-C18:1) [extracellular space] ⇌ Octadecenoate (n-C18:1) [cytosol]. Octadecenoate  n C181  transport in via uniport, no gene assigned. Rhea 33655, 33656; MetaNetX MNXR99110.
- Protoheme [extracellular space] ⇌ Protoheme [cytosol]. Heme transport, no gene assigned. MetaNetX MNXR102625.
- H+ [extracellular space] + Phosphate [extracellular space] → H+ [cytosol] + Phosphate [cytosol]. Phosphate reversible transport via symport, encoded by WP_055982910.1. Rhea 29939, 29940; MetaNetX MNXR102872.
- H+ [extracellular space] + L-Proline [extracellular space] → H+ [cytosol] + L-Proline [cytosol]. L proline reversible transport via proton symport, encoded by WP_055979857.1. Rhea 28963, 28964; MetaNetX MNXR103211.
- Ornithine [cytosol] + Putrescine [extracellular space] ⇌ Ornithine [extracellular space] + Putrescine [cytosol]. Putrescine/ornithine antiporter, encoded by WP_055987235.1. Rhea 28827, 28828; MetaNetX MNXR103336.
- H+ [extracellular space] + Spermidine [cytosol] → H+ [cytosol] + Spermidine [extracellular space]. Spermidine transport in via proton antiport, encoded by WP_082504903.1. Rhea 28735, 28736; MetaNetX MNXR104497.
- H+ [extracellular space] + Sucrose [extracellular space] → H+ [cytosol] + Sucrose [cytosol]. Sucrose transport in via proton symport, no gene assigned. MetaNetX MNXR104640.
- Thymine [extracellular space] ⇌ Thymine [cytosol]. Thymine reversible transport via facilated diffusion, encoded by WP_055984029.1. MetaNetX MNXR104853.
- Uracil [extracellular space] ⇌ Uracil [cytosol]. Uracil transport via facilated diffusion, encoded by WP_055984029.1. Rhea 27318, 27319; MetaNetX MNXR105147.
- Urea [extracellular space] ⇌ Urea [cytosol]. Urea transport via facilitate diffusion, encoded by WP_055987739.1. Rhea 32799, 32800; MetaNetX MNXR105156.